Unassigned in Bacteroides sp. D20
Subsystem of AGORA 1.03 Bacteroides sp. D20, a genome-scale metabolic model of Bacteroides sp. D20. It holds 4 reactions and 6 genes.

- proton + Oxaloacetate → carbon dioxide + pyruvate in the cytosol. Oxaloacetate Decarboxylase (EC 1.1.1.38, 1.1.1.40, 4.1.1.3), encoded by 585543.3.peg.2162 or (585543.3.peg.69 and 585543.3.peg.70 and 585543.3.peg.71).
- ATP + D-glycerate → 3-Phospho-D-glycerate + ADP + proton in the cytosol. ATP:(R)-Glycerate 3-Phosphotransferase Ec:2.7.1.31, encoded by 585543.3.peg.1094.
- Isocitrate + Nicotinamide adenine dinucleotide phosphate ⇌ oxalatosuccinate(3-) + proton + Nicotinamide adenine dinucleotide phosphate - reduced in the cytosol. Isocitrate:NADP+ Oxidoreductase (Decarboxylating) Ec:1.1.1.42, encoded by 585543.3.peg.2446.
- oxalatosuccinate(3-) + proton → 2-Oxoglutarate + carbon dioxide in the cytosol. Oxalosuccinate:NADP+ Oxidoreductase (Decarboxylating) Ec:1.1.1.42, encoded by 585543.3.peg.2446.